Cardiolipin Biosynthesis CL(16:0/18:1(9Z)/22:6(4Z,7Z,10Z,13Z,16Z,19Z)/20:2(11Z,14Z)) (SMP0637206)

Organism: Rattus norvegicus
Category: Metabolite Pathway / Metabolic
Propagated by homology from SMP020

Summary:
Cardiolipin (CL) is an important component of the inner mitochondrial membrane where it constitutes about 20% of the total lipid composition. It is essential for the optimal function of numerous enzymes that are involved in mitochondrial energy metabolism (Wikipedia). Cardiolipin biosynthesis occurs mainly in the mitochondria, but there also exists an alternative synthesis route for CDP-diacylglycerol that takes place in the endoplasmic reticulum. This second route may supplement this pathway. All membrane-localized enzymes are coloured dark green in the image. First, dihydroxyacetone phosphate (or glycerone phosphate) from glycolysis is used by the cytosolic enzyme glycerol-3-phosphate dehydrogenase [NAD(+)] to synthesize sn-glycerol 3-phosphate. Second, the mitochondrial outer membrane enzyme glycerol-3-phosphate acyltransferase esterifies an acyl-group to the sn-1 position of sn-glycerol 3-phosphate to form 1-acyl-sn-glycerol 3-phosphate (lysophosphatidic acid or LPA). Third, the enzyme 1-acyl-sn-glycerol-3-phosphate acyltransferase converts LPA into phosphatidic acid (PA or 1,2-diacyl-sn-glycerol 3-phosphate) by esterifying an acyl-group to the sn-2 position of the glycerol backbone. PA is then transferred to the inner mitochondrial membrane to continue cardiolipin synthesis. Fourth, magnesium-dependent phosphatidate cytidylyltransferase catalyzes the conversion of PA into CDP-diacylglycerol. Fifth, CDP-diacylglycerol--glycerol-3-phosphate 3-phosphatidyltransferase synthesizes phosphatidylglycerophosphate (PGP). Sixth, phosphatidylglycerophosphatase and protein-tyrosine phosphatase dephosphorylates PGP to form phosphatidylglycerol (PG). Last, cardiolipin synthase catalyzes the synthesis of cardiolipin by transferring a phosphatidyl group from a second CDP-diacylglycerol to PG. It requires a divalent metal cation cofactor.

References:
PMID 15057822, PMID 22673903, PMID 15489334, PMID 15632090